One subsystem of 141 (SBRG/bigg_models), a genome-scale metabolic model of an organism or community that the file does not name: 228 reactions and 180 genes (part 2 of 2).

109. Coproporphyrinogen oxidase (O2 required), EC 1.3.3.3
   O2 + Coproporphyrinogen III + 2 H+ → 2 CO2 + 2 H2O + Protoporphyrinogen IX  (cytosol)
   Genes: ECOK1_2751

110. Protoporphyrinogen oxidase (aerobic), EC 1.3.3.4
   Protoporphyrinogen IX + 1.5 O2 → Protoporphyrin + 3 H2O  (cytosol)
   Genes: ECOK1_4319

111. Protoporphyrinogen oxidase (anaerobic), EC 1.3.3.4
   3 Fumarate + Protoporphyrinogen IX → 3 Succinate + Protoporphyrin  (cytosol)
   Genes: ECOK1_4319

112. Oxygen Independent coproporphyrinogen-III oxidase, EC 1.3.98.3, 1.3.99.22
   Coproporphyrinogen III + 2 S-Adenosyl-L-methionine → Protoporphyrinogen IX + 2 5'-Deoxyadenosine + 2 L-Methionine + 2 CO2  (cytosol)
   Genes: ECOK1_4338

113. O-Phospho-4-hydroxy-L-threonine:2-oxoglutarate aminotransferase, EC 2.6.1.52
   L-Glutamate + 2-Oxo-3-hydroxy-4-phosphobutanoate ⇌ 2-Oxoglutarate + O-Phospho-4-hydroxy-L-threonine  (cytosol)
   Genes: ECOK1_0974

114. 2-succinyl-5-enolpyruvyl-6-hydroxy-3-cyclohexene-1-carboxylate synthase, EC 2.2.1.9
   2-Oxoglutarate + H+ + Isochorismate → 2-succinyl-5-enolpyruvyl-6-hydroxy-3-cyclohexene-1-carboxylate + CO2  (cytosol)
   Genes: ECOK1_2501

115. 2-succinyl-6-hydroxy-2,4-cyclohexadiene 1-carboxylate synthase, EC 4.2.99.20
   2-succinyl-5-enolpyruvyl-6-hydroxy-3-cyclohexene-1-carboxylate → Pyruvate + 2-Succinyl-6-hydroxy-2,4-cyclohexadiene-1-carboxylate  (cytosol)
   Genes: ECOK1_2500

116. O-succinylbenzoate-CoA synthase, EC 4.2.1.113
   2-Succinyl-6-hydroxy-2,4-cyclohexadiene-1-carboxylate → o-Succinylbenzoate + H2O  (cytosol)
   Genes: ECOK1_2498

117. O-succinylbenzoate-CoA ligase, EC 6.2.1.26
   o-Succinylbenzoate + CoA + ATP → O-Succinylbenzoyl-CoA + AMP + Diphosphate  (cytosol)
   Genes: ECOK1_2497

118. 1,4-dihydroxy-2-napthoyl-CoA synthase
   H+ + O-Succinylbenzoyl-CoA → H2O + 1,4-dihydroxy-2-napthoyl-CoA  (cytosol)
   Genes: ECOK1_2499

119. 1,4-dihydroxy-2-napthoyl-CoA thioesterase
   1,4-dihydroxy-2-napthoyl-CoA + H2O → CoA + 1,4-Dihydroxy-2-naphthoate + H+  (cytosol)
   Genes: ECOK1_0736

120. Naphthoate synthase, EC 4.1.3.36
   O-Succinylbenzoyl-CoA → 1,4-Dihydroxy-2-naphthoate + CoA  (cytosol)
   Genes: ECOK1_2499

121. 4-Hydroxy-L-threonine synthase, EC 4.2.3, 4.2.3.1
   H2O + O-Phospho-4-hydroxy-L-threonine → 4-Hydroxy-L-threonine + Phosphate  (cytosol)
   Genes: ECOK1_0004

122. 4-Hydroxy-L-threonine kinase, EC 2.7.1
   ATP + 4-Hydroxy-L-threonine → H+ + ADP + O-Phospho-4-hydroxy-L-threonine  (cytosol)
   Genes: ECOK1_0003

123. 4-amino-2-methyl-5-phosphomethylpyrimidine synthetase
   H2O + 5-amino-1-(5-phospho-D-ribosyl)imidazole + NAD+ → NADH + 3 H+ + 4-Amino-2-methyl-5-phosphomethylpyrimidine + 2 Formate  (cytosol)
   Genes: ECOK1_4470

124. Phosphomethylpyrimidine kinase, EC 2.7.4.7
   4-Amino-2-methyl-5-phosphomethylpyrimidine + ATP → ADP + 2-Methyl-4-amino-5-hydroxymethylpyrimidine diphosphate  (cytosol)
   Genes: ECOK1_2333

125. 2-Methyl-4-amino-5-hydroxymethylpyrimidine diphosphatase
   H2O + 2-Methyl-4-amino-5-hydroxymethylpyrimidine diphosphate → 4-Amino-2-methyl-5-phosphomethylpyrimidine + Phosphate + H+  (cytosol)
   Genes: ECOK1_0428 or ECOK1_1242

126. Aspartate 1-decarboxylase, EC 4.1.1.11, 4.1.1.15
   H+ + L-Aspartate → CO2 + beta-Alanine  (cytosol)
   Genes: ECOK1_0133

127. Pantothenate synthase, EC 6.3.2.1
   beta-Alanine + ATP + (R)-Pantoate → AMP + (R)-Pantothenate + Diphosphate + H+  (cytosol)
   Genes: ECOK1_0135

128. Pantothenate kinase, EC 2.7.1.33
   (R)-Pantothenate + ATP → D-4'-Phosphopantothenate + ADP + H+  (cytosol)
   Genes: ECOK1_4450

129. Phosphopantothenate-cysteine ligase, EC 6.3.2.5
   L-Cysteine + CTP + D-4'-Phosphopantothenate → CMP + Diphosphate + H+ + N-((R)-4-Phosphopantothenoyl)-L-cysteine  (cytosol)
   Genes: ECOK1_4080

130. Phosphopantothenoylcysteine decarboxylase, EC 4.1.1.36
   H+ + N-((R)-4-Phosphopantothenoyl)-L-cysteine → CO2 + Pantetheine 4'-phosphate  (cytosol)
   Genes: ECOK1_4080

131. Pantetheine-phosphate adenylyltransferase, EC 2.7.7.3
   H+ + ATP + Pantetheine 4'-phosphate → Diphosphate + Dephospho-CoA  (cytosol)
   Genes: ECOK1_4075

132. Dephospho-CoA kinase, EC 2.7.1.24
   ATP + Dephospho-CoA → H+ + ADP + CoA  (cytosol)
   Genes: ECOK1_0103

133. Triphosphoribosyl-dephospho-CoA synthase, EC 2.4.2.52
   Dephospho-CoA + ATP → Adenine + 2'-(5''-triphosphoribosyl)-3'-dephospho-CoA  (cytosol)
   Genes: ECOK1_0624

134. L-aspartate oxidase
   L-Aspartate + Ubiquinone-8 → Iminoaspartate + H+ + Ubiquinol-8  (cytosol)
   Genes: ECOK1_2919

135. Quinolinate synthase, EC 2.5.1.72
   Dihydroxyacetone phosphate + Iminoaspartate → Quinolinate + 2 H2O + Phosphate  (cytosol)
   Genes: ECOK1_0750

136. Nicotinate-nucleotide diphosphorylase (carboxylating), EC 2.4.2.19
   Quinolinate + 5-Phospho-alpha-D-ribose 1-diphosphate + 2 H+ → Nicotinate D-ribonucleotide + Diphosphate + CO2  (cytosol)
   Genes: ECOK1_0108

137. Nicotinate-nucleotide dimethylbenzimidazole phosphoribosyltransferase, EC 2.4.2.21
   Nicotinate D-ribonucleotide + 5,6-Dimethylbenzimidazole → Nicotinate + N1-(5-Phospho-alpha-D-ribosyl)-5,6-dimethylbenzimidazole + H+  (cytosol)
   Genes: ECOK1_2190

138. Alpha-ribazole 5-phosphate phosphatase, EC 3.1.3.73
   H2O + N1-(5-Phospho-alpha-D-ribosyl)-5,6-dimethylbenzimidazole → N1-(alpha-D-ribosyl)-5,6-dimethylbenzimidazole + Phosphate  (cytosol)
   Genes: ECOK1_0648

139. Adenosylcobalamin 5'-phosphate synthase, EC 2.7.8.26
   Adenosine-GDP-cobinamide + N1-(alpha-D-ribosyl)-5,6-dimethylbenzimidazole → GMP + Adenosylcobalamin + H+  (cytosol)
   Genes: ECOK1_2191

140. Cob(I)alamin adenosyltransferase, EC 2.5.1.17
   Cob(I)alamin + ATP + H+ ⇌ Inorganic triphosphate + Adenosylcobalamin  (cytosol)
   Genes: ECOK1_1483

141. Cobinamide adenyltransferase, EC 2.5.1.17
   Cobinamide + H+ + ATP ⇌ Inorganic triphosphate + Adenosyl cobinamide  (cytosol)
   Genes: ECOK1_1483

142. Adenosyl cobinamide kinase, EC 2.7.1.156
   Adenosyl cobinamide + ATP → Adenosyl cobinamide phosphate + H+ + ADP  (cytosol)
   Genes: ECOK1_2192

143. Adenosyl cobinamide phosphate guanyltransferase, EC 2.7.7.62
   Adenosyl cobinamide phosphate + GTP + H+ → Adenosine-GDP-cobinamide + Diphosphate  (cytosol)
   Genes: ECOK1_2192

144. Adenosylcobalamin phosphate synthase
   Adenosine-GDP-cobinamide + N1-(5-Phospho-alpha-D-ribosyl)-5,6-dimethylbenzimidazole → Adenosylcobalamin-phosphate + GMP + H+  (cytosol)
   Genes: ECOK1_2191

145. Adenosylcobalamin phosphate phosphatase
   H2O [periplasm] + Adenosylcobalamin-phosphate [cytosol] → Phosphate [periplasm] + Adenosylcobalamin [cytosol]
   Genes: ECOK1_0648

146. Nicotinic acid mononucleotide pyrophosphorylase, EC 6.3.4.21
   5-Phospho-alpha-D-ribose 1-diphosphate + ATP + H2O + Nicotinate → Diphosphate + Nicotinate D-ribonucleotide + ADP + Phosphate  (cytosol)
   Genes: ECOK1_0998

147. L-aspartate oxidase
   Menaquinone 8 + L-Aspartate → Iminoaspartate + H+ + Menaquinol 8  (cytosol)
   Genes: ECOK1_2919

148. L-aspartate oxidase, EC 1.5.99
   Fumarate + L-Aspartate → Succinate + Iminoaspartate + H+  (cytosol)
   Genes: ECOK1_2919

149. L-aspartate oxidase, EC 1.4.3.16
   O2 + L-Aspartate → Iminoaspartate + Hydrogen peroxide + H+  (cytosol)
   Genes: ECOK1_2919

150. Chorismate pyruvate lyase, EC 4.1.3.40
   chorismate → Pyruvate + 4-Hydroxybenzoate  (cytosol)
   Genes: ECOK1_4526

151. Cyclic pyranopterin monophosphate synthase, EC 4.1.99.18
   GTP + H2O → cyclic pyranopterin monophosphate + Diphosphate  (cytosol)
   Genes: ECOK1_0783 and ECOK1_0785

152. 3,4-Dihydroxy-2-butanone-4-phosphate synthase, EC 4.1.99.12
   D-Ribulose 5-phosphate → 3,4-dihydroxy-2-butanone 4-phosphate + Formate + H+  (cytosol)
   Genes: ECOK1_3477

153. Riboflavin synthase, EC 2.5.1.78, 2.5.1.9
   3,4-dihydroxy-2-butanone 4-phosphate + 4-(1-D-Ribitylamino)-5-aminouracil → 6,7-Dimethyl-8-(1-D-ribityl)lumazine + 2 H2O + Phosphate  (cytosol)
   Genes: ECOK1_1782

154. Riboflavin synthase, EC 2.5.1.9
   2 6,7-Dimethyl-8-(1-D-ribityl)lumazine → 4-(1-D-Ribitylamino)-5-aminouracil + Riboflavin  (cytosol)
   Genes: ECOK1_0395

155. Flavin reductase, EC 1.5.1.30, 1.5.1.41
   Riboflavin + NADPH + H+ → Reduced riboflavin + NADP+  (cytosol)
   Genes: ECOK1_4313 or (ECOK1_3134 and ECOK1_3135)

156. Flavin reductase (NAD), EC 1.5.1.36, 1.5.1.41
   NADH + Riboflavin + H+ → Reduced riboflavin + NAD+  (cytosol)
   Genes: ECOK1_4313

157. Riboflavin kinase, EC 2.7.1.26
   Riboflavin + ATP → FMN + H+ + ADP  (cytosol)
   Genes: ECOK1_0021

158. FMN adenylyltransferase, EC 2.7.7.2
   FMN + H+ + ATP → Diphosphate + FAD  (cytosol)
   Genes: ECOK1_0021

159. FMN reductase, EC 1.5.1.-, 1.5.1.36, 1.5.1.39
   FMN + H+ + NADH → Reduced FMN + NAD+  (cytosol)
   Genes: ECOK1_1004 or ECOK1_4313

160. FMN reductase, EC 1.5.1.-, 1.5.1.38, 1.5.1.39
   FMN + NADPH + H+ → NADP+ + Reduced FMN  (cytosol)
   Genes: ECOK1_4313 or ECOK1_1004 or (ECOK1_3134 and ECOK1_3135)

161. 2,3-dihydroxybenzoylserine hydrolase
   2,3-dihydroxybenzoylserine + H2O → 2,3-Dihydroxybenzoate + L-Serine  (cytosol)

162. 2,3-dihydro-2,3-dihydroxybenzoate dehydrogenase, EC 1.3.1.28
   2,3-Dihydro-2,3-dihydroxybenzoate + NAD+ ⇌ NADH + 2,3-Dihydroxybenzoate + H+  (cytosol)
   Genes: ECOK1_0608

163. 2,3-dihydroxybenzoate adenylate synthase, EC 2.7.7.58
   ATP + 2,3-Dihydroxybenzoate + H+ → (2,3-Dihydroxybenzoyl)adenylate + Diphosphate  (cytosol)
   Genes: ECOK1_0606

164. Enterochelin synthase
   3 (2,3-Dihydroxybenzoyl)adenylate + 3 L-seryl-AMP → Enterochelin + 6 AMP + 9 H+  (cytosol)
   Genes: ECOK1_0593

165. (L-seryl)adenylate synthase
   ATP + L-Serine + H+ ⇌ Diphosphate + L-seryl-AMP  (cytosol)
   Genes: ECOK1_0598

166. 1-Deoxy-D-xylulose kinase, EC 2.7.1
   ATP + 1-deoxy-D-xylulose → 1-deoxy-D-xylulose 5-phosphate + ADP + H+  (cytosol)
   Genes: ECOK1_4011

167. Erythrose 4-phosphate dehydrogenase, EC 1.2.1.72
   D-Erythrose 4-phosphate + NAD+ + H2O ⇌ 4-Phospho-D-erythronate + 2 H+ + NADH  (cytosol)
   Genes: ECOK1_3310 or ECOK1_1898

168. Erythronate 4-phosphate (4per) dehydrogenase, EC 1.1.1.290
   NAD+ + 4-Phospho-D-erythronate ⇌ 2-Oxo-3-hydroxy-4-phosphobutanoate + H+ + NADH  (cytosol)
   Genes: ECOK1_2553

169. FAD reductase, EC 1.5.1.36, 1.5.1.37, 1.5.1.45
   NADH + H+ + FAD → FADH2 + NAD+  (cytosol)
   Genes: ECOK1_4313

170. FAD reductase, EC 1.5.1.30, 1.5.1.45
   H+ + NADPH + FAD → NADP+ + FADH2  (cytosol)
   Genes: ECOK1_3134 and ECOK1_3135

171. GDP diphosphokinase, EC 2.7.6.5
   ATP + GDP → Guanosine 3',5'-bis(diphosphate) + AMP + H+  (cytosol)
   Genes: ECOK1_3158 or ECOK1_4092

172. Guanosine-3',5'-bis(diphosphate) 3'-diphosphatase, EC 3.1.7.2
   Guanosine 3',5'-bis(diphosphate) + H2O → GDP + Diphosphate  (cytosol)
   Genes: ECOK1_4092

173. Glutathione hydralase (periplasmic), EC 3.4.19, 3.4.19.13
   H2O + Reduced glutathione → L-Glutamate + Cys-Gly  (periplasm)
   Genes: ECOK1_3869

174. GTP cyclohydrolase I, EC 3.5.4.16
   GTP + H2O → 2-Amino-4-hydroxy-6-(erythro-1,2,3-trihydroxypropyl)dihydropteridine triphosphate + Formate + H+  (cytosol)
   Genes: ECOK1_2384

175. 6-carboxy-5,6,7,8-tetrahydropterin synthase, EC 4.1.2.50
   H2O + 2-Amino-4-hydroxy-6-(erythro-1,2,3-trihydroxypropyl)dihydropteridine triphosphate → Acetaldehyde + Inorganic triphosphate + H+ + 6-carboxy-5,6,7,8-tetrahydropterin  (cytosol)
   Genes: ECOK1_3136

176. 7-deaza-7-carboxyguanine synthase, EC 4.3.99.3
   6-carboxy-5,6,7,8-tetrahydropterin + H+ → 7-deaza-7-carboxyguanine + Ammonium  (cytosol)

177. 7-cyano-7-carbaguanine synthase, EC 6.3.4.20
   ATP + Ammonium + 7-deaza-7-carboxyguanine → H+ + 7-cyano-7-carbaguanine + ADP + Phosphate + H2O  (cytosol)
   Genes: ECOK1_0426

178. 7-cyano-7-deazaguanine reductase, EC 1.7.1.13
   7-cyano-7-carbaguanine + 2 NADPH + 3 H+ → 2 NADP+ + 7-aminomethyl-7-deazaguanine  (cytosol)
   Genes: ECOK1_3170

179. Dihydroneopterin triphosphate 2'-epimerase, EC 5.1.99.
   2-Amino-4-hydroxy-6-(erythro-1,2,3-trihydroxypropyl)dihydropteridine triphosphate ⇌ dihydromonapterin-triphosphate  (cytosol)
   Genes: ECOK1_2536

180. Dihydroneopterin triphosphate pyrophosphatase, EC 3.6.1.67
   2-Amino-4-hydroxy-6-(erythro-1,2,3-trihydroxypropyl)dihydropteridine triphosphate + H2O → Diphosphate + Dihydroneopterin monophosphate + H+  (cytosol)
   Genes: ECOK1_0100 or ECOK1_1984

181. Dihydroneopterin monophosphate dephosphorylase, EC 3.6.1, 3.6.1.-
   Dihydroneopterin monophosphate + H2O → Phosphate + Dihydroneopterin  (cytosol)

182. Dihydroneopterin aldolase reversible, EC 4.1.2.25
   Dihydroneopterin ⇌ 6-hydroxymethyl dihydropterin + Glycolaldehyde  (cytosol)
   Genes: ECOK1_3489

183. 6-hydroxymethyl-dihydropterin pyrophosphokinase, EC 2.7.6.3
   6-hydroxymethyl dihydropterin + ATP → AMP + H+ + 6-hydroxymethyl-dihydropterin pyrophosphate  (cytosol)
   Genes: ECOK1_0144

184. Dihydroneopterin epimerase
   Dihydroneopterin ⇌ Dihydromonapterin  (cytosol)
   Genes: ECOK1_3489

185. Dihydromonapterin reductase
   Dihydromonapterin + NADPH + H+ → NADP+ + Tetrahydromonapterin  (cytosol)
   Genes: ECOK1_1725

186. GTP cyclohydrolase II (25drapp), EC 3.5.4.25
   GTP + 3 H2O → Diphosphate + Formate + 2 H+ + 2,5-Diamino-6-(ribosylamino)-4-(3H)-pyrimidinone 5'-phosphate  (cytosol)
   Genes: ECOK1_1492

187. Diaminohydroxyphosphoribosylaminopryrimidine deaminase (25drapp), EC 3.5.4.26
   2,5-Diamino-6-(ribosylamino)-4-(3H)-pyrimidinone 5'-phosphate + H+ + H2O → 5-Amino-6-(5'-phosphoribosylamino)uracil + Ammonium  (cytosol)
   Genes: ECOK1_0394

188. 5-amino-6-(5-phosphoribosylamino)uracil reductase, EC 1.1.1.193
   H+ + NADPH + 5-Amino-6-(5'-phosphoribosylamino)uracil → NADP+ + 5-Amino-6-(5'-phosphoribitylamino)uracil  (cytosol)
   Genes: ECOK1_0394

189. Pyrimidine phosphatase, EC 3.1.3.-, 3.1.3.104
   H2O + 5-Amino-6-(5'-phosphoribitylamino)uracil → Phosphate + 4-(1-D-Ribitylamino)-5-aminouracil  (cytosol)

190. GTP diphosphokinase, EC 2.7.6.5
   ATP + GTP → AMP + H+ + Guanosine 3'-diphosphate 5'-triphosphate  (cytosol)
   Genes: ECOK1_3158

191. Guanosine 3'-diphosphate 5'-triphosphate 3'-diphosphatase, EC 3.1.7.2
   H2O + Guanosine 3'-diphosphate 5'-triphosphate → GTP + Diphosphate  (cytosol)
   Genes: ECOK1_4092

192. Guanosine-5'-triphosphate,3'-diphosphate diphosphatase, EC 3.6.1.11, 3.6.1.40
   Guanosine 3'-diphosphate 5'-triphosphate + H2O → Guanosine 3',5'-bis(diphosphate) + Phosphate + H+  (cytosol)
   Genes: ECOK1_4224

193. Hydroxyethylthiazole kinase, EC 2.7.1.50
   4-Methyl-5-(2-hydroxyethyl)-thiazole + ATP → 4-Methyl-5-(2-phosphoethyl)-thiazole + ADP + H+  (cytosol)
   Genes: ECOK1_2334

194. Hydroxymethylpyrimidine kinase (ATP), EC 2.7.1.49
   4-Amino-5-hydroxymethyl-2-methylpyrimidine + ATP → 4-Amino-2-methyl-5-phosphomethylpyrimidine + ADP + H+  (cytosol)
   Genes: ECOK1_2333 or ECOK1_2735

195. Isochorismate synthase, EC 5.4.4.2
   chorismate ⇌ Isochorismate  (cytosol)
   Genes: ECOK1_2502

196. Isochorismatase, EC 3.3.2.1
   H2O + Isochorismate → Pyruvate + 2,3-Dihydro-2,3-dihydroxybenzoate  (cytosol)
   Genes: ECOK1_0607

197. ICHORSi
   chorismate → Isochorismate  (cytosol)
   Genes: ECOK1_0605

198. Lipoate-ATP adenylate transferase, EC 2.7.7.63, 6.3.1.20
   ATP + Lipoate → lipoyl-AMP + Diphosphate  (cytosol)
   Genes: ECOK1_4953

199. Lipoyl-adenylate protein ligase
   lipoyl-AMP → AMP + lipoate (protein bound)  (cytosol)
   Genes: ECOK1_4953

200. Lipoyl(octanoyl) transferase
   Octanoyl-ACP (n-C8:0ACP) + H+ → acyl carrier protein + octanoate (protein bound)  (cytosol)
   Genes: ECOK1_0639

201. Malonyl-CoA methyltransferase
   Malonyl-CoA + S-Adenosyl-L-methionine → S-Adenosyl-L-homocysteine + malonyl-CoA methyl ester  (cytosol)
   Genes: ECOK1_0779

202. 3-Oxo-glutaryl-[ACP] methyl ester synthase
   Malonyl-[acyl-carrier protein] + H+ + malonyl-CoA methyl ester → 3-Oxo-glutaryl-[acyl-carrier protein] methyl ester + CO2 + CoA  (cytosol)
   Genes: ECOK1_1198

203. 3-Oxo-glutaryl-[ACP] methyl ester reductase
   3-Oxo-glutaryl-[acyl-carrier protein] methyl ester + NADPH + H+ → NADP+ + 3-Hydroxyglutaryl-[acyl-carrier protein] methyl ester  (cytosol)
   Genes: ECOK1_1200

204. 3-Oxo-glutaryl-[ACP] methyl ester dehydratase, EC 4.2.1.59
   3-Hydroxyglutaryl-[acyl-carrier protein] methyl ester → Enoylglutaryl-[acyl-carrier protein] methyl ester + H2O  (cytosol)
   Genes: ECOK1_0181

205. Enoylglutaryl-[ACP] methyl ester reductase, EC 1.3.1.10
   NADPH + Enoylglutaryl-[acyl-carrier protein] methyl ester + H+ → Glutaryl-[acyl-carrier protein] methyl ester + NADP+  (cytosol)
   Genes: ECOK1_1505

206. 3-Oxo-pimeloyl-[ACP] methyl ester synthase
   Glutaryl-[acyl-carrier protein] methyl ester + Malonyl-[acyl-carrier protein] + H+ → 3-Oxo-pimeloyl-[acyl-carrier protein] methyl ester + acyl carrier protein + CO2  (cytosol)
   Genes: ECOK1_2605

207. 3-Oxo-pimeloyl-[ACP] methyl ester reductase
   NADPH + H+ + 3-Oxo-pimeloyl-[acyl-carrier protein] methyl ester → NADP+ + 3-Hydroxypimeloyl-[acyl-carrier protein] methyl ester  (cytosol)
   Genes: ECOK1_1200

208. 3-Oxo-pimeloyl-[ACP] methyl ester dehydratase, EC 4.2.1.59
   3-Hydroxypimeloyl-[acyl-carrier protein] methyl ester → H2O + Enoylpimeloyl-[acyl-carrier protein] methyl ester  (cytosol)
   Genes: ECOK1_0181

209. Enoylpimeloyl-[ACP] methyl ester reductase, EC 1.3.1.10
   Enoylpimeloyl-[acyl-carrier protein] methyl ester + NADPH + H+ → NADP+ + Pimeloyl-[acyl-carrier protein] methyl ester  (cytosol)
   Genes: ECOK1_1505

210. Pimeloyl-[ACP] methyl ester esterase, EC 3.1.1.85
   Pimeloyl-[acyl-carrier protein] methyl ester + H2O → Pimeloyl-[acyl-carrier protein] + Methanol  (cytosol)
   Genes: ECOK1_3826

211. 3-methyl-2-oxobutanoate hydroxymethyltransferase, EC 2.1.2.11
   3-Methyl-2-oxobutanoate + 5,10-Methylenetetrahydrofolate + H2O → 2-Dehydropantoate + 5,6,7,8-Tetrahydrofolate  (cytosol)
   Genes: ECOK1_0136

212. 2-dehydropantoate 2-reductase, EC 1.1.1.169
   2-Dehydropantoate + NADPH + H+ → NADP+ + (R)-Pantoate  (cytosol)
   Genes: ECOK1_0405 or ECOK1_4221

213. NAD diphosphatase, EC 3.6.1.22, 3.6.1.9
   NAD+ + H2O → NMN + AMP + 2 H+  (cytosol)
   Genes: ECOK1_4472 or ECOK1_2728

214. Nicotinamide-nucleotide adenylyltransferase, EC 2.7.7.1, 2.7.7.18
   NMN + H+ + ATP → Diphosphate + NAD+  (cytosol)
   Genes: ECOK1_4957 or ECOK1_0649

215. Nicotinamide-nucleotide amidase, EC 3.5.1.42
   NMN + H2O → Nicotinate D-ribonucleotide + Ammonium  (cytosol)

216. NMN nucleosidase, EC 3.2.2.14
   NMN + H2O → alpha-D-Ribose 5-phosphate + Nicotinamide + H+  (cytosol)

217. Nicotinamidase, EC 3.5.1.19
   Nicotinamide + H2O → Ammonium + Nicotinate  (cytosol)
   Genes: ECOK1_1887

218. NAD kinase, EC 2.7.1.23
   NAD+ + ATP → NADP+ + ADP + H+  (cytosol)
   Genes: ECOK1_2960

219. NAD nucleosidase, EC 3.2.2.5, 3.2.2.6, 3.5.1.-
   NAD+ + H2O → ADPribose + Nicotinamide + H+  (cytosol)

220. NADP phosphatase, EC 3.1.3.-, 3.1.3.1, 3.1.3.2
   NADP+ + H2O → NAD+ + Phosphate  (cytosol)

221. NAD synthase (nh3), EC 6.3.1.5, 6.3.5.1
   ATP + Deamino-NAD+ + Ammonium → NAD+ + AMP + Diphosphate + H+  (cytosol)
   Genes: ECOK1_1860

222. Octanoate non-lipoylated apo domain ligase
   ATP + H+ + octanoate (n-C8:0) → octanoate (protein bound) + AMP + Diphosphate  (cytosol)
   Genes: ECOK1_4953

223. Thiamine kinase, EC 2.7.1.89
   Thiamin + ATP → ADP + H+ + Thiamin monophosphate  (cytosol)
   Genes: ECOK1_1214

224. Tyrosine lyase, EC 4.1.99.19
   NADPH + S-Adenosyl-L-methionine + L-Tyrosine → dehydroglycine + p-Cresol + NADP+ + H+ + L-Methionine + 5'-Deoxyadenosine  (cytosol)
   Genes: ECOK1_4466

225. Biotin sulfoxide reductase
   d-biotin d-sulfoxide + H+ + NADH → NAD+ + H2O + Biotin  (cytosol)
   Genes: ECOK1_3996

226. Nmn hydrolysis, EC 3.1.3.-, 3.1.3.5
   NMN + H2O → Phosphate + N-Ribosylnicotinamide  (extracellular)
   Genes: ECOK1_3136

227. Ribosylnicotinamide kinase, EC 2.7.1.22
   N-Ribosylnicotinamide + ATP → NMN + ADP + H+  (cytosol)
   Genes: ECOK1_4957

228. Biotin sulfoxide reductase, EC 1.-.-.-
   NADPH + d-biotin d-sulfoxide + H+ → H2O + Biotin + NADP+  (cytosol)
   Genes: ECOK1_3996

Subsystem: Cofactor and Prosthetic Group Biosynthesis